One subsystem of AGORA2 Klebsiella pneumoniae UHKPC24, a genome-scale metabolic model of Klebsiella pneumoniae UHKPC24, version 2.01: 3 reactions and 4 genes.
Reactions are grouped by the subsystem they have in other AGORA2 strains.

reaction | equation | compartment | EC | gene rule | PMID
2-Isopentenyl-diphosphate:ATP delta2-isopentenyltransferase | ATP + Dimethylallyl diphosphate + H+ ⇌ Isopentenyladenosine-5-triphosphate + Diphosphate | cytoplasm | - | WP_002918371.1 or HK35_RS16930 | -
O-Acetyl-L-serine acetate-lyase (adding N6-substituted adenine) | O-Acetyl-L-serine + trans-Zeatin ⇌ Acetate + H+ + Lupinate | cytoplasm | - | WP_002895086.1 or WP_002909064.1 | -
2-Isopentenyl-diphosphate:ADP delta2-isopentenyltransferase | ADP + Dimethylallyl diphosphate + H+ ⇌ Isopnetenyladenosine-5-diphosphate + Diphosphate | cytoplasm | - | WP_002918371.1 or HK35_RS16930 | -

Subsystem: Zeatin biosynthesis